AGORA2 Lactobacillus iners LactinV 03V1 b: Sulfur metabolism
Organism: Lactobacillus iners LactinV 03V1 b
3 reactions and 5 genes.
Reactions are grouped by the subsystem they have in other AGORA2 strains.

1. 2-mercaptoethanesulfonate,acetoacetate:NADP+ oxidoreductase
   Acetoacetate + Coenzyme M + NADP+ <=> CO2 + NADPH + 2-(2-Oxopropylthio)ethanesulfonate  (cytoplasm)
   Genes: WP_006732906.1

2. Thioredoxin reductase (EC 1.8.1.9)
   H+ + NADPH + Oxidized thioredoxin <=> NADP+ + Reduced thioredoxin  (cytoplasm)
   Genes: HMPREF9212_RS06265 or HMPREF9212_RS00900

3. Thiosulfate thiol sulfurtransferase
   2 Reduced glutathione + thiosulfate(2-) <=> Oxidized glutathione + Hydrogen sulfide + Sulfite  (cytoplasm)
   Genes: HMPREF9212_RS02025 or WP_006732349.1

Genes: WP_006732906.1, HMPREF9212_RS06265, HMPREF9212_RS00900, HMPREF9212_RS02025, WP_006732349.1